One subsystem of SRR9220673.asm1 (Gibbons-Lab/2021_microbiome_course_data), a genome-scale metabolic model of an organism or community that the file does not name: 3 reactions and 3 genes.
The model file names no subsystems; reactions are grouped by the subsystem or pathway that their identifiers have in BiGG, VMH, KEGG or MetaCyc, so a group may be only a fragment of its pathway.

reaction | equation | compartment | EC | gene rule | PMID
Acetolactate synthase (step 2) | 2-(alpha-Hydroxyethyl)thiamine diphosphate + Pyruvate -> (S)-2-Acetolactate + Thiamine diphosphate | cytosol | - | k141_128_12 or k141_153_18 | -
Ketol-acid reductoisomerase | (S)-2-Aceto-2-hydroxybutanoate -> (R)-3-Hydroxy-3-methyl-2-oxopentanoate | cytosol | - | k141_153_19 | -
Ketol-acid reductoisomerase, (R)-2,3-Dihydroxy-3-methylpentanoate forming | (R)-3-Hydroxy-3-methyl-2-oxopentanoate + H+ + NADPH -> (R)-2,3-Dihydroxy-3-methylpentanoate + NADP+ | cytosol | - | k141_153_19 | -

Genes: k141_128_12, k141_153_18, k141_153_19

Subsystem: Amino acid metabolism: Valine, Leucine and Isoleucine biosynthesis